akk_GCF_000020225.1 (Zhangjyfree/fast-mic-manuscript): S-methyl-5-thio-alpha-D-ribose 1-phosphate degradation III
Organism: an organism or community that the file does not name
3 reactions and 4 genes.

1. O-acetyl-L-homoserine:methanethiol 3-amino-3-carboxypropyltransferase (rxn00453_c0), EC 2.5.1.49
   MTTL + O-Acetyl-L-homoserine => H+ + L-Methionine + Acetate  (cytosol)
   Genes: NC_010655_1_2020 or NC_010655_1_795

2. O-acetyl-L-homoserine:hydrogen sulfide S-(3-amino-3-carboxypropyl)transferase (rxn00952_c0), EC 2.5.1.49
   O-Acetyl-L-homoserine + H2S => Homocysteine + Acetate  (cytosol)
   Genes: NC_010655_1_2020 or NC_010655_1_795

3. O3-acetyl-L-serine:thiosulfate 2-amino-2-carboxyethyltransferase (reducing, L-cysteine-forming) (rxn05733_c0), EC 2.5.1.49
   O-Acetyl-L-serine + H2S2O3 + trdrd => H+ + Acetate + L-Cysteine + Sulfite + trdox  (cytosol)
   Genes: NC_010655_1_1303 or NC_010655_1_2020 or NC_010655_1_2021 or NC_010655_1_795